Faecalibacterium prausnitzii A2-165 (SysBioChalmers/GEM2CB_model): Lysine
Organism: Faecalibacterium prausnitzii
8 reactions and 9 genes.

1. dihydrodipicolinate synthase, EC 4.3.3.7
   Pyruvate_C3H4O3 + L-Aspartate 4-semialdehyde_C4H7NO3 → H+ + 2 H2O_H2O + 2,3-Dihydrodipicolinate_C7H7NO4  (cytosol)
   Genes: FAEPRAA2165_02313

2. dihydrodipicolinate reductase (NADPH), EC 1.3.1.26
   H+ + NADPH_C21H30N7O17P3 + 2,3-Dihydrodipicolinate_C7H7NO4 → NADP+_C21H28N7O17P3 + 2,3,4,5-Tetrahydrodipicolinate_C7H9NO4  (cytosol)
   Genes: FAEPRAA2165_02312

3. LL-diaminopimelate aminotransferase, EC 2.6.1.83
   2-Oxoglutarate_C5H6O5 + LL-2,6-Diaminoheptanedioate_C7H14N2O4 ⇌ H+ + H2O_H2O + L-Glutamate_C5H9NO4 + 2,3,4,5-Tetrahydrodipicolinate_C7H9NO4  (cytosol)
   Genes: FAEPRAA2165_01392

4. succinyldiaminopimelate transaminase, EC 2.6.1.17
   2-Oxoglutarate_C5H6O5 + N-Succinyl-LL-2,6-diaminoheptanedioate_C11H18N2O7 ⇌ L-Glutamate_C5H9NO4 + N-Succinyl-2-L-amino-6-oxoheptanedioate_C11H15NO8  (cytosol)
   Genes: FAEPRAA2165_00164

5. succinyl-diaminopimelate desuccinylase, EC 3.5.1.18
   H2O_H2O + N-Succinyl-LL-2,6-diaminoheptanedioate_C11H18N2O7 → Succinate_C4H6O4 + LL-2,6-Diaminoheptanedioate_C7H14N2O4  (cytosol)
   Genes: FAEPRAA2165_00044 and FAEPRAA2165_00338

6. diaminopimelate epimerase, EC 5.1.1.7
   LL-2,6-Diaminoheptanedioate_C7H14N2O4 ⇌ meso-2,6-Diaminoheptanedioate_C7H14N2O4  (cytosol)
   Genes: FAEPRAA2165_01393

7. diaminopimelate decarboxylase, EC 4.1.1.20
   H+ + meso-2,6-Diaminoheptanedioate_C7H14N2O4 → CO2_CO2 + L-Lysine_C6H14N2O2  (cytosol)
   Genes: FAEPRAA2165_02177

8. saccharopine dehydrogenase (NAD+, L-lysine forming), EC 1.5.1.7
   H2O_H2O + NAD+_C21H27N7O14P2 + L-Saccharopine_C11H20N2O6 ⇌ H+ + NADH_C21H29N7O14P2 + 2-Oxoglutarate_C5H6O5 + L-Lysine_C6H14N2O2  (cytosol)
   Genes: FAEPRAA2165_01729

Genes: FAEPRAA2165_02177, FAEPRAA2165_01393, FAEPRAA2165_00044, FAEPRAA2165_00338, FAEPRAA2165_00164, FAEPRAA2165_02312, FAEPRAA2165_02313, FAEPRAA2165_01392, FAEPRAA2165_01729